One subsystem of 1496.6007.PATRIC.KEGGprot.bhi (csbl/cdifficile_diet_interactions), a genome-scale metabolic model of an organism or community that the file does not name: 4 reactions and 5 genes.
The model file names no subsystems; reactions are grouped by the subsystem or pathway that their identifiers have in BiGG, VMH, KEGG or MetaCyc, so a group may be only a fragment of its pathway.
Identifiers like cdf:CD630_05580 are KEGG genes, often of other species, which seem to stand in for this genome's matching genes.

1. D-Glutamine amidohydrolase, EC 3.5.1.2, 3.5.1.35, 3.5.1.38
   D-Glutamine + H2O -> NH3 + D-Glutamate  (cytosol)
   Genes: cdf:CD630_05580 or hht:F506_08165

2. UDP-N-acetylmuramoyl-L-alanine:D-glutamate ligase(ADP-forming), EC 6.3.2.9
   UDP-N-acetylmuramoyl-L-alanine + D-Glutamate + ATP -> UDP-N-acetylmuramoyl-L-alanyl-D-glutamate + ADP + Phosphate + H+  (cytosol)
   Genes: cdf:CD630_26530

3. Glutamate Racemase, EC 5.1.1.3
   L-Glutamate <-> D-Glutamate  (cytosol)
   Genes: cdf:CD630_35620

4. UDP-N-acetylmuramate:L-alanine ligase (ADP-forming), EC 6.3.2.8
   UDP-MurNAc + ATP + L-Alanine -> ADP + Phosphate + H+ + UDP-N-acetylmuramoyl-L-alanine  (cytosol)
   Genes: cdf:CD630_35180

Subsystem: D-Glutamine and D-glutamate metabolism